Organism: Mus musculus
Category: Metabolic
Propagated by homology from PW026726

## Description
A triglyceride (TG, triacylglycerol, TAG, or triacylglyceride) is an ester derived from glycerol and three fatty acids. Triglycerides are the main constituents of body fat in humans and other animals, as well as vegetable fat. They are also present in the blood to enable the bidirectional transference of adipose fat and blood glucose from the liver, and are a major component of human skin oils. (Wikipedia) De novo biosynthesis of triglycerides is also known as the phosphatidic acid pathway, and it is mainly associated with the liver and adipose tissue. All membrane-localized enzymes are coloured dark green in the image. First, dihydroxyacetone phosphate (or glycerone phosphate) from glycolysis is used by the cytosolic enzyme glycerol-3-phosphate dehydrogenase [NAD(+)] to synthesize sn-glycerol 3-phosphate. Second, the mitochondrial outer membrane enzyme glycerol-3-phosphate acyltransferase esterifies an acyl-group to the sn-1 position of sn-glycerol 3-phosphate to form 1-acyl-sn-glycerol 3-phosphate (lysophosphatidic acid or LPA). The next three steps are localized to the endoplasmic reticulum membrane. The enzyme 1-acyl-sn-glycerol-3-phosphate acyltransferase converts LPA into phosphatidic acid (1,2-diacyl-sn-glycerol 3-phosphate) by esterifying an acyl-group to the sn-2 position of the glycerol backbone. Next, magnesium-dependent phosphatidate phosphatase catalyzes the conversion of phosphatidic acid into diacylglycerol. Last, the enzyme diacylglycerol O-acyltransferase synthesizes triacylglycerol from diacylglycerol and a fatty acyl-CoA.

## Proteins
Glycerol-3-phosphate dehydrogenase [NAD(+)], cytoplasmic (Gpd1, P13707); Glycerol-3-phosphate dehydrogenase [NAD(+)], cytoplasmic (Gpd1, Q5DTS5); Glycerol-3-phosphate acyltransferase; 1-acyl-sn-glycerol-3-phosphate acyltransferase

## Genes in the diagram
Gpam, Agpat1, Lpin1, Dgat1

## Metabolites
Clupanodonoyl-CoA; Coenzyme A; DG(18:4(6Z,9Z,12Z,15Z)/18:3(6Z,9Z,12Z)/0:0); Dihydroxyacetone phosphate; Glycerol 3-phosphate; Hydrogen Ion; LysoPA(18:4(6Z,9Z,12Z,15Z)/0:0); NAD; NADH; PA(18:4(6Z,9Z,12Z,15Z)/18:3(6Z,9Z,12Z)); Phosphate; Stearidonoyl-CoA; TG(18:4(6Z,9Z,12Z,15Z)/18:3(6Z,9Z,12Z)/22:5(7Z,10Z,13Z,16Z,19Z)); Water; γ-Linolenoyl-CoA

## Reactions among these elements
1. Dihydroxyacetone phosphate + NADH => Glycerol 3-phosphate + NAD; catalysed by Glycerol-3-phosphate dehydrogenase [NAD(+)], cytoplasmic (Gpd1)
2. Stearidonoyl-CoA + Glycerol 3-phosphate => Coenzyme A + LysoPA(18:4(6Z,9Z,12Z,15Z)/0:0); catalysed by Glycerol-3-phosphate acyltransferase (Gpam)
3. LysoPA(18:4(6Z,9Z,12Z,15Z)/0:0) + γ-Linolenoyl-CoA => Coenzyme A + PA(18:4(6Z,9Z,12Z,15Z)/18:3(6Z,9Z,12Z)); catalysed by 1-Acyl-sn-glycerol-3-phosphate acyltransferase
4. PA(18:4(6Z,9Z,12Z,15Z)/18:3(6Z,9Z,12Z)) + Water => DG(18:4(6Z,9Z,12Z,15Z)/18:3(6Z,9Z,12Z)/0:0) + Phosphate; catalysed by Phosphatidate phosphatase
5. DG(18:4(6Z,9Z,12Z,15Z)/18:3(6Z,9Z,12Z)/0:0) + Clupanodonoyl-CoA => TG(18:4(6Z,9Z,12Z,15Z)/18:3(6Z,9Z,12Z)/22:5(7Z,10Z,13Z,16Z,19Z)) + Coenzyme A; catalysed by Diacylglycerol O-acyltransferase

Pathway: De Novo Triacylglycerol Biosynthesis TG(18:4(6Z,9Z,12Z,15Z)/18:3(6Z,9Z,12Z)/22:5(7Z,10Z,13Z,16Z,19Z)) (PW140514)